Lactobacillus reuteri strain MM34-4A (Tjmoutinho/Lactobacillus): Arginine and proline metabolism
Organism: Limosilactobacillus reuteri
16 reactions and 10 genes.
The model file names no subsystems; reactions are grouped by the subsystem or pathway that their identifiers have in BiGG, VMH, KEGG or MetaCyc, so a group may be only a fragment of its pathway.

1. ATP:L-glutamate 5-phosphotransferase (rxn00179_c), EC 2.7.2.11
   ATP + L-Glutamate ⇌ ADP + L-Glutamyl 5-phosphate  (cytosol)
   Genes: 1598_._290_._peg_._437

2. L-glutamate-5-semialdehyde:NADP+ 5-oxidoreductase (phosphorylating) (rxn02373_c), EC 1.2.1.41
   NADPH + H+ + L-Glutamyl 5-phosphate → NADP + Phosphate + L-Glutamate5-semialdehyde  (cytosol)
   Genes: 1598_._290_._peg_._438

3. L-glutamate 5-semialdehyde dehydratase (spontaneous) (rxn02374_c)
   L-Glutamate5-semialdehyde → H2O + H+ + 1-Pyrroline-5-carboxylate  (cytosol)

4. L-Proline:NADP+ 5-oxidoreductase (rxn00931_c), EC 1.5.1.2
   NADP + L-Proline ⇌ NADPH + 2 H+ + 1-Pyrroline-5-carboxylate  (cytosol)
   Genes: 1598_._290_._peg_._439

5. L-Proline:NAD+ 5-oxidoreductase (rxn00929_c), EC 1.5.1.2
   NAD + L-Proline ⇌ NADH + 2 H+ + 1-Pyrroline-5-carboxylate  (cytosol)
   Genes: 1598_._290_._peg_._439

6. L-Ornithine:2-oxo-acid aminotransferase (rxn00467_c), EC 2.6.1.13
   L-Glutamate + L-Glutamate5-semialdehyde → 2-Oxoglutarate + Ornithine  (cytosol)

7. L-ornithine carboxy-lyase (putrescine-forming) (rxn00470_c), EC 4.1.1.17
   Ornithine + H+ → CO2 + Putrescine  (cytosol)
   Genes: 1598_._290_._peg_._265

8. N2-Acetyl-L-ornithine amidohydrolase (rxn00469_c), EC 3.5.1.14, 3.5.1.16
   H2O + N-Acetylornithine ⇌ Acetate + Ornithine  (cytosol)
   Genes: 1598_._290_._peg_._2142

9. Carbamoyl-phosphate:L-ornithine carbamoyltransferase (rxn01019_c), EC 2.1.3.3
   Ornithine + Carbamoylphosphate → Phosphate + H+ + Citrulline  (cytosol)
   Genes: 1598_._290_._peg_._134

10. gamma-glutamyl-gamma aminobutyric acid dehydrogenase (rxn05127_c), EC 1.2.1.-
   H2O + NADP + gamma-glutamyl-gamma-butyraldehyde → NADPH + 2 H+ + gamma-Glutamyl-GABA  (cytosol)
   Genes: 1598_._290_._peg_._259

11. L-Arginine iminohydrolase (rxn00395_c), EC 3.5.3.6
   H2O + L-Arginine → NH3 + Citrulline  (cytosol)
   Genes: 1598_._290_._peg_._118 or 1598_._290_._peg_._118

12. 4-Guanidinobutanamide amidohydrolase (rxn02275_c), EC 3.5.1.4
   H2O + 4-Guanidinobutanamide → NH3 + 4-Guanidinobutanoate  (cytosol)
   Genes: 1598_._290_._peg_._436

13. 4-Guanidinobutanoate amidinohydrolase (rxn01462_c), EC 3.5.3.7
   H2O + 4-Guanidinobutanoate ⇌ Urea + GABA  (cytosol)
   Genes: 1598_._290_._peg_._169

14. 4-aminobutanal:NAD+ 1-oxidoreductase (rxn01851_c), EC 1.2.1.-, 1.2.1.19, 1.2.1.3
   H2O + NAD + 4-Aminobutanal → NADH + 2 H+ + GABA  (cytosol)
   Genes: 1598_._290_._peg_._259

15. rxn05126 (rxn05126_c), EC 1.2.1.-
   H2O + NAD + gamma-glutamyl-gamma-butyraldehyde → NADH + 2 H+ + gamma-Glutamyl-GABA  (cytosol)
   Genes: 1598_._290_._peg_._259

16. N2-succinyl-L-arginine iminohydrolase (decarboxylating) (rxn02927_c), EC 2.6.1.69, 3.5.3.23
   2 H2O + 2 H+ + N2-Succinyl-L-arginine → CO2 + 2 NH3 + N2-Succinyl-L-ornithine  (cytosol)
   Genes: 1598_._290_._peg_._118

Genes: 1598_._290_._peg_._437, 1598_._290_._peg_._265, 1598_._290_._peg_._259, 1598_._290_._peg_._118, 1598_._290_._peg_._436, 1598_._290_._peg_._169, 1598_._290_._peg_._439, 1598_._290_._peg_._2142, 1598_._290_._peg_._438, 1598_._290_._peg_._134